m9-EX_T4hcinnm_e:4.04Context_Model (extrevaro/e-merlin): Butanoate metabolism
Organism: Pseudomonas putida KT2440
3 reactions and 3 genes.
The model file names no subsystems; reactions are grouped by the subsystem or pathway that their identifiers have in BiGG, VMH, KEGG or MetaCyc, so a group may be only a fragment of its pathway.

1. HCO3 equilibration reaction (HCO3E), EC 4.2.1.1
   CO2 + H2O <=> H+ + Bicarbonate  (cytosol)
   Genes: PP_0100

2. 3-HYDROXYBUTYRATE-DEHYDROGENASE-RXN (BDH), EC 1.1.1.30
   (R)-3-Hydroxybutanoate + NAD+ <=> Acetoacetate + H+ + NADH  (cytosol)
   Genes: PP_3073

3. R R  butanediol dehydrogenase (BTDD_RR), EC 1.1.1.4
   R R 2 3 Butanediol C4H10O2 + NAD+ <=> R Acetoin C4H8O2 + H+ + NADH  (cytosol)
   Genes: PP_0552

Genes: PP_0100, PP_3073, PP_0552